Cardiolipin Biosynthesis CL(13:0/13:0/i-14:0/25:0) (SMP0665861)

Organism: Rattus norvegicus
Category: Metabolite Pathway / Metabolic
Propagated by homology from SMP0225360

Description:
Cardiolipin (CL) is an important component of the inner mitochondrial membrane where it constitutes about 20% of the total lipid composition. It is essential for the optimal function of numerous enzymes that are involved in mitochondrial energy metabolism (Wikipedia). Cardiolipin biosynthesis occurs mainly in the mitochondria, but there also exists an alternative synthesis route for CDP-diacylglycerol that takes place in the endoplasmic reticulum. This second route may supplement this pathway. All membrane-localized enzymes are coloured dark green in the image. First, dihydroxyacetone phosphate (or glycerone phosphate) from glycolysis is used by the cytosolic enzyme glycerol-3-phosphate dehydrogenase [NAD(+)] to synthesize sn-glycerol 3-phosphate. Second, the mitochondrial outer membrane enzyme glycerol-3-phosphate acyltransferase esterifies an acyl-group to the sn-1 position of sn-glycerol 3-phosphate to form 1-acyl-sn-glycerol 3-phosphate (lysophosphatidic acid or LPA). Third, the enzyme 1-acyl-sn-glycerol-3-phosphate acyltransferase converts LPA into phosphatidic acid (PA or 1,2-diacyl-sn-glycerol 3-phosphate) by esterifying an acyl-group to the sn-2 position of the glycerol backbone. PA is then transferred to the inner mitochondrial membrane to continue cardiolipin synthesis. Fourth, magnesium-dependent phosphatidate cytidylyltransferase catalyzes the conversion of PA into CDP-diacylglycerol. Fifth, CDP-diacylglycerol--glycerol-3-phosphate 3-phosphatidyltransferase synthesizes phosphatidylglycerophosphate (PGP). Sixth, phosphatidylglycerophosphatase and protein-tyrosine phosphatase dephosphorylates PGP to form phosphatidylglycerol (PG). Last, cardiolipin synthase catalyzes the synthesis of cardiolipin by transferring a phosphatidyl group from a second CDP-diacylglycerol to PG. It requires a divalent metal cation cofactor.

References:
PMID 15057822, PMID 22673903, PMID 15489334, PMID 15632090